A KEGG organism pathway
Organism: Burkholderia multivorans ATCC BAA-247 (Prokaryotes > Bacteria > Betaproteobacteria > Burkholderia)
The steps and any description are KEGG's general ones. This genome's genes are matched to them by orthology.

Reaction sequence 1
Step 1: Phosphoenolpyruvate + D-Erythrose 4-phosphate => 2-Dehydro-3-deoxy-D-arabino-heptonate 7-phosphate. Phosphoenolpyruvate + D-Erythrose 4-phosphate + H2O <=> 2-Dehydro-3-deoxy-D-arabino-heptonate 7-phosphate + Orthophosphate (R01826, EC 2.5.1.54). Catalysed by 3-deoxy-7-phosphoheptulonate synthase: NP80_772, NP80_3321.
Step 2: 2-Dehydro-3-deoxy-D-arabino-heptonate 7-phosphate => 3-Dehydroquinate. 2-Dehydro-3-deoxy-D-arabino-heptonate 7-phosphate <=> 3-Dehydroquinate + Orthophosphate (R03083, EC 4.2.3.4). Catalysed by 3-dehydroquinate synthase: aroB (NP80_438).
Step 3: 3-Dehydroquinate <=> 3-Dehydroshikimate. 3-Dehydroquinate <=> 3-Dehydroshikimate + H2O (R03084, EC 4.2.1.10). Catalysed by 3-dehydroquinate dehydratase II: aroQ (NP80_643), aroQ (NP80_5130).
Step 4: 3-Dehydroshikimate <=> Shikimate. Shikimate + NADP+ <=> 3-Dehydroshikimate + NADPH + H+ (R02413, EC 1.1.1.25). Catalysed by shikimate dehydrogenase: aroE (NP80_5334), aroE (NP80_649).
Step 5: Shikimate => Shikimate 3-phosphate. ATP + Shikimate <=> ADP + Shikimate 3-phosphate (R02412, EC 2.7.1.71). Catalysed by shikimate kinase: NP80_437.
Step 6: Shikimate 3-phosphate <=> 5-O-(1-Carboxyvinyl)-3-phosphoshikimate. Phosphoenolpyruvate + Shikimate 3-phosphate <=> Orthophosphate + 5-O-(1-Carboxyvinyl)-3-phosphoshikimate (R03460, EC 2.5.1.19). Catalysed by 3-phosphoshikimate 1-carboxyvinyltransferase: aroA (NP80_1146).
Step 7: 5-O-(1-Carboxyvinyl)-3-phosphoshikimate => Chorismate. 5-O-(1-Carboxyvinyl)-3-phosphoshikimate <=> Chorismate + Orthophosphate (R01714, EC 4.2.3.5). Catalysed by chorismate synthase: aroC (NP80_1544).

Reaction sequence 2
Step 1: Chorismate => Anthranilate. Chorismate + Ammonia <=> Anthranilate + Pyruvate + H2O (R00985, EC 4.1.3.27). Catalysed by anthranilate synthase component I: trpE (NP80_566); anthranilate synthase component II: NP80_565. Alternatively: Chorismate + L-Glutamine <=> Anthranilate + Pyruvate + L-Glutamate (R00986, EC 4.1.3.27). Catalysed by anthranilate synthase component I: trpE; anthranilate synthase component II: NP80_565.
Step 2: Anthranilate <=> N-(5-Phospho-D-ribosyl)anthranilate. N-(5-Phospho-D-ribosyl)anthranilate + Diphosphate <=> Anthranilate + 5-Phospho-alpha-D-ribose 1-diphosphate (R01073, EC 2.4.2.18). Catalysed by anthranilate phosphoribosyltransferase: trpD (NP80_564).
Step 3: N-(5-Phospho-D-ribosyl)anthranilate <=> 1-(2-Carboxyphenylamino)-1-deoxy-D-ribulose 5-phosphate (R03509, EC 5.3.1.24). Catalysed by phosphoribosylanthranilate isomerase: NP80_3945.
Step 4: 1-(2-Carboxyphenylamino)-1-deoxy-D-ribulose 5-phosphate <=> Indoleglycerol phosphate. 1-(2-Carboxyphenylamino)-1-deoxy-D-ribulose 5-phosphate <=> Indoleglycerol phosphate + CO2 + H2O (R03508, EC 4.1.1.48). Catalysed by indole-3-glycerol phosphate synthase: NP80_563, NP80_3869.
Step 5: Indoleglycerol phosphate <=> L-Tryptophan. L-Serine + Indoleglycerol phosphate <=> L-Tryptophan + D-Glyceraldehyde 3-phosphate + H2O (R02722, EC 4.2.1.20). Catalysed by tryptophan synthase alpha chain: trpA (NP80_3948); tryptophan synthase beta chain: trpB (NP80_3946).

Reaction sequence 3
Step 1: Chorismate <=> Prephenate (R01715, EC 5.4.99.5). Catalysed by chorismate mutase: NP80_1099; chorismate mutase / prephenate dehydratase: pheA (NP80_1144).
Step 2: Prephenate => Phenylpyruvate. Prephenate <=> Phenylpyruvate + H2O + CO2 (R01373, EC 4.2.1.51, 4.2.1.91). Catalysed by cyclohexadienyl dehydratase: NP80_238; chorismate mutase / prephenate dehydratase: pheA.
Step 3: Phenylpyruvate <=> L-Phenylalanine. L-Phenylalanine + 2-Oxoglutarate <=> Phenylpyruvate + L-Glutamate (R00694, EC 2.6.1.57, 2.6.1.9). Catalysed by histidinol-phosphate aminotransferase: hisC (NP80_471), hisC (NP80_2922); aromatic-amino-acid transaminase: NP80_4350, NP80_2326.

Reaction sequence 4
Step 1: Chorismate <=> Prephenate. Reaction R01715 (NP80_1099, pheA), as in step 1 of reaction sequence 3.
Step 2: Prephenate <=> 3-(4-Hydroxyphenyl)pyruvate. Prephenate + NAD+ <=> 3-(4-Hydroxyphenyl)pyruvate + CO2 + NADH + H+ (R01728, EC 1.3.1.12). Catalysed by prephenate dehydrogenase: NP80_1145.
Step 3: 3-(4-Hydroxyphenyl)pyruvate <=> L-Tyrosine. L-Tyrosine + 2-Oxoglutarate <=> 3-(4-Hydroxyphenyl)pyruvate + L-Glutamate (R00734, EC 2.6.1.57, 2.6.1.9). Catalysed by histidinol-phosphate aminotransferase: hisC; aromatic-amino-acid transaminase: NP80_4350, NP80_2326.

Further reactions
* Prephenate => L-Arogenate. Oxaloacetate + L-Arogenate <=> L-Aspartate + Prephenate (R01731, EC 2.6.1.57). Catalysed by aromatic-amino-acid transaminase: NP80_4350, NP80_2326.
* L-Arogenate => L-Phenylalanine. L-Arogenate <=> L-Phenylalanine + H2O + CO2 (R00691, EC 4.2.1.51, 4.2.1.91). Catalysed by cyclohexadienyl dehydratase: NP80_238; chorismate mutase / prephenate dehydratase: pheA.
* 3-Dehydroshikimate => 3,4-Dihydroxybenzoate. 3-Dehydroshikimate <=> 3,4-Dihydroxybenzoate + H2O (R01627, EC 4.2.1.118). Catalysed by 3-dehydroshikimate dehydratase: NP80_5131.
* Shikimate <=> 3-Dehydroshikimate. Shikimate + NAD+ <=> 3-Dehydroshikimate + NADH + H+ (R06847, EC 1.1.1.24). Catalysed by quinate/shikimate dehydrogenase (NAD+): NP80_5129.
* Indoleglycerol phosphate <=> Indole. Indoleglycerol phosphate <=> Indole + D-Glyceraldehyde 3-phosphate (R02340, EC 4.2.1.20). Catalysed by tryptophan synthase alpha chain: trpA; tryptophan synthase beta chain: trpB.
* Indole => L-Tryptophan. L-Serine + Indole <=> L-Tryptophan + H2O (R00674, EC 4.2.1.20). Catalysed by tryptophan synthase alpha chain: trpA; tryptophan synthase beta chain: trpB.
* L-Phenylalanine => L-Tyrosine. Tetrahydrobiopterin + L-Phenylalanine + Oxygen <=> Dihydrobiopterin + L-Tyrosine + H2O (R01795, EC 1.14.16.1). Catalysed by phenylalanine-4-hydroxylase: phhA (NP80_208).
* Quinate <=> 3-Dehydroquinate. Quinate + NAD+ <=> 3-Dehydroquinate + NADH + H+ (R01872, EC 1.1.1.24). Catalysed by quinate/shikimate dehydrogenase (NAD+): NP80_5129.

This pathway is Phenylalanine, tyrosine and tryptophan biosynthesis - Burkholderia multivorans ATCC BAA-247.
KEGG pathway bmul00400
Class: Metabolism > Amino acid metabolism

Modules complete in this genome
* Shikimate pathway, phosphoenolpyruvate + erythrose-4P => chorismate (M00022)
* Tryptophan biosynthesis, chorismate => tryptophan (M00023)
* Phenylalanine biosynthesis, chorismate => phenylpyruvate => phenylalanine (M00024)
* Tyrosine biosynthesis, chorismate => HPP => tyrosine (M00025)
